Valine, leucine and isoleucine biosynthesis in an organism or community that the file does not name
Subsystem of bin51.mdl (vicru93/Community-scale-metabolic-modelling-in-AD), a genome-scale metabolic model of an organism or community that the file does not name. It holds 13 reactions and 28 genes.
The model file names no subsystems; reactions are grouped by the subsystem or pathway that their identifiers have in BiGG, VMH, KEGG or MetaCyc, so a group may be only a fragment of its pathway.

1. (R)-2,3-Dihydroxy-3-methylpentanoate:NADP+ oxidoreductase (isomerizing), EC 1.1.1.86
   NADP + 2,3-Dihydroxy-3-methylvalerate ⇌ NADPH + H+ + (R)-3-Hydroxy-3-methyl-2-oxopentanoate  (cytosol)
   Genes: bin51.fa_assembly.RAST.CDS.1484 or (bin51.fa_assembly.RAST.CDS.1484_mRNA and bin51.fa_assembly.RAST.CDS.1484)

2. (S)-2-Aceto-2-hydroxybutanoate:NADP+ oxidoreductase (isomerizing), EC 1.1.1.86, 5.4.99.3
   2-Aceto-2-hydroxybutanoate ⇌ (R)-3-Hydroxy-3-methyl-2-oxopentanoate  (cytosol)
   Genes: bin51.fa_assembly.RAST.CDS.1484 or (bin51.fa_assembly.RAST.CDS.1484_mRNA and bin51.fa_assembly.RAST.CDS.1484)

3. 3-Isopropylmalate hydro-lyase, EC 4.2.1.33
   3-Isopropylmalate ⇌ H2O + 2-Isopropylmaleate  (cytosol)
   Genes: bin51.fa_assembly.RAST.CDS.1981 and bin51.fa_assembly.RAST.CDS.1909_mRNA and bin51.fa_assembly.RAST.CDS.1980 and bin51.fa_assembly.RAST.CDS.1980_mRNA and bin51.fa_assembly.RAST.CDS.1909 and bin51.fa_assembly.RAST.CDS.1910 and bin51.fa_assembly.RAST.CDS.2204_mRNA and bin51.fa_assembly.RAST.CDS.2204 and bin51.fa_assembly.RAST.CDS.1981_mRNA and bin51.fa_assembly.RAST.CDS.2205_mRNA and bin51.fa_assembly.RAST.CDS.2205 and bin51.fa_assembly.RAST.CDS.1910_mRNA

4. 2-Isopropylmalate hydro-lyase, EC 4.2.1.33
   2-Isopropylmalate ⇌ H2O + 2-Isopropylmaleate  (cytosol)
   Genes: (bin51.fa_assembly.RAST.CDS.1981 and bin51.fa_assembly.RAST.CDS.1910 and bin51.fa_assembly.RAST.CDS.2204_mRNA and bin51.fa_assembly.RAST.CDS.1981_mRNA and bin51.fa_assembly.RAST.CDS.2204 and bin51.fa_assembly.RAST.CDS.1910_mRNA) or (bin51.fa_assembly.RAST.CDS.1909_mRNA and bin51.fa_assembly.RAST.CDS.1980 and bin51.fa_assembly.RAST.CDS.1980_mRNA and bin51.fa_assembly.RAST.CDS.1909 and bin51.fa_assembly.RAST.CDS.2205_mRNA and bin51.fa_assembly.RAST.CDS.2205)

5. 3-Isopropylmalate:NAD+ oxidoreductase, EC 1.1.1.85
   NAD + 3-Isopropylmalate ⇌ NADH + H+ + 2-isopropyl-3-oxosuccinate  (cytosol)
   Genes: bin51.fa_assembly.RAST.CDS.1982 and bin51.fa_assembly.RAST.CDS.1915 and bin51.fa_assembly.RAST.CDS.1915_mRNA and bin51.fa_assembly.RAST.CDS.1982_mRNA

6. 2-Oxo-4-methyl-3-carboxypentanoate decarboxylation
   H+ + 2-isopropyl-3-oxosuccinate → CO2 + 4MOP  (cytosol)

7. (R)-2,3-Dihydroxy-3-methylpentanoate hydro-lyase, EC 4.2.1.9
   2,3-Dihydroxy-3-methylvalerate → H2O + 3MOP  (cytosol)
   Genes: bin51.fa_assembly.RAST.CDS.2257_mRNA and bin51.fa_assembly.RAST.CDS.2257 and bin51.fa_assembly.RAST.CDS.2422_mRNA and bin51.fa_assembly.RAST.CDS.1439 and bin51.fa_assembly.RAST.CDS.1439_mRNA and bin51.fa_assembly.RAST.CDS.2422

8. (2R,3S)-3-methylmalate:NAD+ oxidoreductase, EC 1.1.1.85
   NADH + CO2 + 2-Oxobutyrate ⇌ NAD + D-erythro-3-Methylmalate  (cytosol)
   Genes: bin51.fa_assembly.RAST.CDS.1982 and bin51.fa_assembly.RAST.CDS.1915 and bin51.fa_assembly.RAST.CDS.1915_mRNA and bin51.fa_assembly.RAST.CDS.1982_mRNA

9. (R)-2,3-Dihydroxy-3-methylbutanoate:NADP+ oxidoreductase (isomerizing), EC 1.1.1.86
   NADP + 2,3-Dihydroxy-isovalerate ⇌ NADPH + H+ + 2-Oxo-3-hydroxyisovalerate  (cytosol)
   Genes: bin51.fa_assembly.RAST.CDS.1484 or (bin51.fa_assembly.RAST.CDS.1484_mRNA and bin51.fa_assembly.RAST.CDS.1484)

10. pyruvate:2-oxobutanoate acetaldehydetransferase (decarboxylating), EC 2.2.1.6
   Pyruvate + H+ + 2-Oxobutyrate → CO2 + 2-Aceto-2-hydroxybutanoate  (cytosol)
   Genes: bin51.fa_assembly.RAST.CDS.1483_mRNA and bin51.fa_assembly.RAST.CDS.1483

11. pyruvate:pyruvate acetaldehydetransferase (decarboxylating), EC 2.2.1.6, 4.1.3.18
   2 Pyruvate + H+ → CO2 + (2S)-2-hydroxy-2-methyl-3-oxobutanoate  (cytosol)
   Genes: bin51.fa_assembly.RAST.CDS.1483_mRNA and bin51.fa_assembly.RAST.CDS.1483

12. (R)-2,3-Dihydroxy-3-methylbutanoate hydro-lyase, EC 4.2.1.9
   (2R)-2,3-dihydroxy-3-methylbutanoate → H2O + 3-Methyl-2-oxobutanoate  (cytosol)
   Genes: bin51.fa_assembly.RAST.CDS.2257_mRNA and bin51.fa_assembly.RAST.CDS.2257 and bin51.fa_assembly.RAST.CDS.2422_mRNA and bin51.fa_assembly.RAST.CDS.1439 and bin51.fa_assembly.RAST.CDS.1439_mRNA and bin51.fa_assembly.RAST.CDS.2422

13. acetyl-CoA:3-methyl-2-oxobutanoate C-acetyltransferase (thioester-hydrolysing, carboxymethyl-forming), EC 2.3.3.13, 4.1.3.12
   H2O + Acetyl-CoA + 3-Methyl-2-oxobutanoate → CoA + H+ + 2-Isopropylmalate  (cytosol)
   Genes: bin51.fa_assembly.RAST.CDS.1979 and bin51.fa_assembly.RAST.CDS.1979_mRNA